One subsystem of SRR9275399.asm1 (Gibbons-Lab/2021_microbiome_course_data), a genome-scale metabolic model of an organism or community that the file does not name: 6 reactions and 6 genes.
The model file names no subsystems; reactions are grouped by the subsystem or pathway that their identifiers have in BiGG, VMH, KEGG or MetaCyc, so a group may be only a fragment of its pathway.

- 4-aminobenzoate-glutamate [extracellular space] + H+ [extracellular space] => 4-aminobenzoate-glutamate [cytosol] + H+ [cytosol]. ABG4t2, encoded by k79_147_4.
- Calcium [cytosol] + Sodium [extracellular space] <=> Calcium [extracellular space] + Sodium [cytosol]. CAt6, encoded by k79_95_15. Rhea 29255, 29256; MetaNetX MNXR96460.
- Beta D-Galactose [extracellular space] + H+ [extracellular space] => Beta D-Galactose [cytosol] + H+ [cytosol]. GALt2_3, no gene assigned.
- H+ [extracellular space] + Sodium [extracellular space] => H+ [cytosol] + Sodium [cytosol]. NAt6, encoded by k79_63_53 or k79_92_25.
- H+ [extracellular space] + D-Sorbitol [extracellular space] => H+ [cytosol] + D-Sorbitol [cytosol]. D sorbitol transport in via proton symport, encoded by k79_308_3. MetaNetX MNXR104291.
- Sodium [extracellular space] + Phosphate [extracellular space] => Sodium [cytosol] + Phosphate [cytosol]. Major Facilitator(MFS) TCDB:2.A.1.14.6, encoded by k79_266_15. MetaNetX MNXR102849.

Subsystem: Secondary transporters